One subsystem of Path2Models BMID000000142089, a genome-scale metabolic model of Xylella fastidiosa (strain GB514): 19 reactions and 16 genes.
The model assigns no subsystems; reactions are grouped by the KEGG pathway of their KEGG reaction, so a group may be only a fragment of its pathway. Arrows are two-way because the pipeline did not curate directions.

- D-fructofuranose 1,6-bisphosphate(4-) <-> D-glyceraldehyde 3-phosphate + glycerone phosphate in the intracellular. D-fructose-1,6-bisphosphate D-glyceraldehyde-3-phosphate-lyase (glycerone-phosphate-forming) (EC 4.1.2.13), encoded by XFLM_03680.
- pyruvate + D-glyceraldehyde 3-phosphate <-> 2-dehydro-3-deoxy-6-phosphonato-D-gluconate(3-) in the intracellular. 2-dehydro-3-deoxy-D-gluconate-6-phosphate D-glyceraldehyde-3-phosphate-lyase (EC 4.1.2.-, 4.1.2.14), encoded by XFLM_07085.
- H2O + 2-dehydro-3-deoxy-6-phosphonato-D-gluconate(3-) <-> 6-phosphonatooxy-D-gluconate in the intracellular. 6-Phospho-D-gluconate hydro-lyase(2-dehydro-3-deoxy-6-phospho-D-gluconate-forming) (EC 4.2.1.12), encoded by XFLM_07090.
- H2O + 6-O-phosphono-D-glucono-1,5-lactone <-> H(+) + 6-phosphonatooxy-D-gluconate in the intracellular. 6-Phospho-D-glucono-1,5-lactone lactonohydrolase (EC 3.1.1.31), encoded by XFLM_07095.
- sedoheptulose 7-phosphate(2-) + D-glyceraldehyde 3-phosphate <-> D-xylulose 5-phosphate(2-) + D-ribose 5-phosphate in the intracellular. Sedoheptulose-7-phosphate:D-glyceraldehyde-3-phosphate glycolaldehyde transferase (EC 2.2.1.1), encoded by XFLM_10000.
- H(+) + AMP + 5-phosphoribosyl diphosphate <-> ATP + D-ribose 5-phosphate in the intracellular. ATP:D-ribose-5-phosphate diphosphotransferase (EC 2.7.6.1), encoded by XFLM_04575.
- H(+) + ADP + D-ribose 5-phosphate <-> ATP + beta-D-ribose in the intracellular. ATP:D-ribose 5-phosphotransferase (EC 2.7.1.15), encoded by XFLM_02780.
- D-ribulose 5-phosphate(2-) <-> D-ribose 5-phosphate in the intracellular. D-ribose-5-phosphate aldose-ketose-isomerase (EC 5.3.1.20, 5.3.1.6), encoded by XFLM_09615.
- alpha-D-ribose 1-phosphate(2-) <-> D-ribose 5-phosphate in the intracellular. D-Ribose 1,5-phosphomutase (EC 5.4.2.2, 5.4.2.7), encoded by XFLM_05885 or XFLM_06365.
- D-xylulose 5-phosphate(2-) <-> D-ribulose 5-phosphate(2-) in the intracellular. D-Ribulose-5-phosphate 3-epimerase (EC 5.1.3.1), encoded by XFLM_06135.
- D-xylulose 5-phosphate(2-) + D-erythrose 4-phosphate(2-) <-> D-glyceraldehyde 3-phosphate + beta-D-fructofuranose 6-phosphate(2-) in the intracellular. D-Fructose 6-phosphate:D-glyceraldehyde-3-phosphate glycolaldehyde transferase (EC 2.2.1.1), encoded by XFLM_10000.
- H(+) + D-fructofuranose 1,6-bisphosphate(4-) + ADP <-> ATP + beta-D-fructofuranose 6-phosphate(2-) in the intracellular. ATP:D-fructose-6-phosphate 1-phosphotransferase (EC 2.7.1.11), encoded by XFLM_06420.
- beta-D-fructofuranose 6-phosphate(2-) <-> alpha-D-glucose 6-phosphate(2-) in the intracellular. alpha-D-Glucose 6-phosphate ketol-isomerase (EC 5.3.1.9), encoded by XFLM_06235.
- alpha-D-glucose 6-phosphate(2-) <-> beta-D-glucose 6-phosphate(2-) in the intracellular. alpha-D-Glucose 6-phosphate ketol-isomerase (EC 5.1.3.15, 5.3.1.9), encoded by XFLM_06235 or XFLM_00625.
- H(+) + 6-O-phosphono-D-glucono-1,5-lactone + NADPH <-> NADP(+) + beta-D-glucose 6-phosphate(2-) in the intracellular. D-glucose-6-phosphate:NADP+ 1-oxidoreductase (EC 1.1.1.49), encoded by XFLM_07105.
- H2O + D-fructofuranose 1,6-bisphosphate(4-) <-> beta-D-fructofuranose 6-phosphate(2-) + phosphate in the intracellular. D-Fructose-1,6-bisphosphate 1-phosphohydrolase (EC 3.1.3.11), encoded by XFLM_06420.
- H(+) + AMP + D-fructofuranose 1,6-bisphosphate(4-) <-> ADP + beta-D-fructofuranose 6-phosphate(2-) in the intracellular. ADP:D-fructose-6-phosphate 1-phosphotransferase (EC 2.7.1.146), encoded by XFLM_06420.
- H(+) + 2-deoxy-D-ribofuranose 5-phosphate(2-) + ADP <-> ATP + Deoxyribose in the intracellular. R02750 (EC 2.7.1.15), encoded by XFLM_02780.
- H2O + D-glucono-1,5-lactone <-> H(+) + D-gluconate in the intracellular. D-Glucono-1,5-lactone lactonohydrolase (EC 3.1.1.17), encoded by XFLM_08220.

Genes: XFLM_03680, XFLM_06420, XFLM_06235, XFLM_00625, XFLM_07085, XFLM_02780, XFLM_04575, XFLM_10000, XFLM_09615, XFLM_06135, XFLM_07095, XFLM_07105, XFLM_07090, XFLM_08220, XFLM_05885, XFLM_06365

Subsystem: Pentose phosphate pathway